AGORA2 Bacteroides salyersiae WAL 10018: Terpenoid backbone biosynthesis
Organism: Bacteroides salyersiae WAL 10018
10 reactions and 7 genes.

reaction | equation | compartment | EC | gene rule | PMID
DXPS: 1-deoxy-D-xylulose 5-phosphate synthase | Glyceraldehyde 3-phosphate + H+ + Pyruvate -> CO2 + 1-deoxy-D-xylulose 5-phosphate | cytosol | 4.1.3.37 | 1121101.3.1049.peg | -
DXPRIr: 1-deoxy-D-xylulose reductoisomerase, reversible | 1-deoxy-D-xylulose 5-phosphate + H+ + NADPH <-> 2-C-methyl-D-erythritol 4-phosphate + NADP+ | cytosol | 1.1.1.267 | g.29562.CDS.3033 | -
MEPCT: 2-C-methyl-D-erythritol 4-phosphate cytidylyltransferase | 2-C-methyl-D-erythritol 4-phosphate + CTP + H+ -> 4-(cytidine 5-diphospho)-2-C-methyl-D-erythritol + Diphosphate | cytosol | 2.7.7.60 | g.29562.CDS.4081 | -
CDPMEK: 4-(cytidine 5-diphospho)-2-C-methyl-D-erythritol kinase | 4-(cytidine 5-diphospho)-2-C-methyl-D-erythritol + ATP -> 2-phospho-4-(cytidine 5-diphospho)-2-C-methyl-D-erythritol + ADP + H+ | cytosol | 2.7.1.148 | g.29562.CDS.3577 | -
MECDPS: 2-C-methyl-D-erythritol 2,4-cyclodiphosphate synthase | 2-phospho-4-(cytidine 5-diphospho)-2-C-methyl-D-erythritol -> 2-C-methyl-D-erythritol 2,4-cyclodiphosphate + CMP | cytosol | 4.6.1.12 | g.29562.CDS.4145 | -
MECDPDH2: 2C-methyl-D-erythritol 2,4 cyclodiphosphate dehydratase | 2-C-methyl-D-erythritol 2,4-cyclodiphosphate + NADH -> 1-hydroxy-2-methyl-2-(E)-butenyl 4-diphosphate + H2O + NAD+ | cytosol | 1.17.7.1 | g.29562.CDS.2240 | -
DMPPS: 1-hydroxy-2-methyl-2-(E)-butenyl 4-diphosphate reductase (dmpp) | 1-hydroxy-2-methyl-2-(E)-butenyl 4-diphosphate + H+ + NADH -> Dimethylallyl diphosphate + H2O + NAD+ | cytosol | 1.17.1.2 | g.29562.CDS.3894 | -
DMPPS2r: 4-hydroxy-3-methylbut-2-enyl diphosphate reductase (NADP), reversible | 1-hydroxy-2-methyl-2-(E)-butenyl 4-diphosphate + H+ + NADPH <-> Dimethylallyl diphosphate + H2O + NADP+ | cytosol | 1.17.1.2 | g.29562.CDS.3894 | -
IPDPS: 1-hydroxy-2-methyl-2-(E)-butenyl 4-diphosphate reductase (ipdp) | 1-hydroxy-2-methyl-2-(E)-butenyl 4-diphosphate + H+ + NADH -> H2O + Isopentenyl diphosphate + NAD+ | cytosol | 1.17.1.2 | g.29562.CDS.3894 | -
IPDPS2: isopentenyl-diphosphateNAD(P)+ oxidoreductase | 1-hydroxy-2-methyl-2-(E)-butenyl 4-diphosphate + H+ + NADPH -> H2O + Isopentenyl diphosphate + NADP+ | cytosol | 1.17.1.2 | g.29562.CDS.3894 | -